# Cardiolipin Biosynthesis CL(18:4(6Z,9Z,12Z,15Z)/16:1(9Z)/16:1(9Z)/14:0) (SMP0659801)

Organism: Rattus norvegicus
Category: Metabolite Pathway / Metabolic
Propagated by homology from SMP0219267

## Description
Cardiolipin (CL) is an important component of the inner mitochondrial membrane where it constitutes about 20% of the total lipid composition. It is essential for the optimal function of numerous enzymes that are involved in mitochondrial energy metabolism (Wikipedia). Cardiolipin biosynthesis occurs mainly in the mitochondria, but there also exists an alternative synthesis route for CDP-diacylglycerol that takes place in the endoplasmic reticulum. This second route may supplement this pathway. All membrane-localized enzymes are coloured dark green in the image. First, dihydroxyacetone phosphate (or glycerone phosphate) from glycolysis is used by the cytosolic enzyme glycerol-3-phosphate dehydrogenase [NAD(+)] to synthesize sn-glycerol 3-phosphate. Second, the mitochondrial outer membrane enzyme glycerol-3-phosphate acyltransferase esterifies an acyl-group to the sn-1 position of sn-glycerol 3-phosphate to form 1-acyl-sn-glycerol 3-phosphate (lysophosphatidic acid or LPA). Third, the enzyme 1-acyl-sn-glycerol-3-phosphate acyltransferase converts LPA into phosphatidic acid (PA or 1,2-diacyl-sn-glycerol 3-phosphate) by esterifying an acyl-group to the sn-2 position of the glycerol backbone. PA is then transferred to the inner mitochondrial membrane to continue cardiolipin synthesis. Fourth, magnesium-dependent phosphatidate cytidylyltransferase catalyzes the conversion of PA into CDP-diacylglycerol. Fifth, CDP-diacylglycerol--glycerol-3-phosphate 3-phosphatidyltransferase synthesizes phosphatidylglycerophosphate (PGP). Sixth, phosphatidylglycerophosphatase and protein-tyrosine phosphatase dephosphorylates PGP to form phosphatidylglycerol (PG). Last, cardiolipin synthase catalyzes the synthesis of cardiolipin by transferring a phosphatidyl group from a second CDP-diacylglycerol to PG. It requires a divalent metal cation cofactor.

## References
PMID 15057822, PMID 22673903, PMID 15489334, PMID 15632090